Bacteroides_uniformis (ChildrenGutMicrobialGEMs): Glycine, serine and threonine metabolism
Organism: Bacteroides uniformis
20 reactions.

- NADP + L-Homoserine <-> H+ + NADPH + L-Aspartate4-semialdehyde in the cyrosol. L-Homoserine:NADP+ oxidoreductase (EC 1.1.1.3), no gene assigned.
- NAD + L-Homoserine <-> H+ + NADH + L-Aspartate4-semialdehyde in the cyrosol. L-Homoserine:NAD+ oxidoreductase (EC 1.1.1.3), no gene assigned.
- 2-Oxoglutarate + phosphoserine <-> 3-Phosphonooxypyruvate + L-Glutamate in the cyrosol. 3-Phosphoserine:2-oxoglutarate aminotransferase (EC 2.6.1.52), no gene assigned.
- NAD + 3-Phosphoglycerate <-> H+ + NADH + 3-Phosphonooxypyruvate in the cyrosol. 3-Phospho-D-glycerate:NAD+ 2-oxidoreductase (EC 1.1.1.95), no gene assigned.
- H+ + ATP + L-Aspartate <-> ADP + 4-Phospho-L-aspartate in the cyrosol. ATP:L-aspartate 4-phosphotransferase (EC 2.7.2.4), no gene assigned.
- NADPH + 4-Phospho-L-aspartate -> NADP + Phosphate + L-Aspartate4-semialdehyde in the cyrosol. L-Aspartate-4-semialdehyde:NADP+ oxidoreductase (phosphorylating) (EC 1.2.1.11), no gene assigned.
- H2O + phosphoserine -> H+ + Phosphate + L-Serine in the cyrosol. L-O-Phosphoserine phosphohydrolase (EC 3.1.3.3), no gene assigned.
- L-Serine + Indoleglycerol phosphate -> H2O + Glyceraldehyde3-phosphate + L-Tryptophan in the cyrosol. L-Serine hydro-lyase (adding indoleglycerol-phosphate) (EC 4.2.1.20), no gene assigned.
- Glycine + H2O + 5-10-Methylenetetrahydrofolate <-> L-Serine + Tetrahydrofolate in the cyrosol. 5,10-Methylenetetrahydrofolate:glycine hydroxymethyltransferase (EC 2.1.2.1), no gene assigned.
- L-Serine -> Pyruvate + NH3 in the cyrosol. L-serine ammonia-lyase (EC 4.2.1.13), no gene assigned.
- S-Aminomethyldihydrolipoylprotein + Tetrahydrofolate -> NH3 + 5-10-Methylenetetrahydrofolate + Dihydrolipolprotein in the cyrosol. S-aminomethyldihydrolipoylprotein:(6S)-tetrahydrofolate (EC 2.1.2.10), no gene assigned.
- NAD + Dihydrolipolprotein <-> H+ + NADH + Lipoylprotein in the cyrosol. dihydrolipoylprotein:NAD+ oxidoreductase (EC 1.8.1.4), no gene assigned.
- Glycine + H+ + Lipoylprotein -> CO2 + S-Aminomethyldihydrolipoylprotein in the cyrosol. glycine:lipoylprotein oxidoreductase (decarboxylating and (EC 1.4.4.2), no gene assigned.
- H+ + NADH + Hydroxypyruvate -> NAD + Glycerate in the cyrosol. D-Glycerate:NADP+ 2-oxidoreductase (EC 1.1.1.26), encoded by unknown gene.
- ATP + Glycerate <-> ADP + 3-Phosphoglycerate in the cyrosol. ATP:(R)-glycerate 3-phosphotransferase (EC 2.7.1.31), no gene assigned.
- ATP + L-Homoserine -> ADP + O-Phospho-L-homoserine in the cyrosol. ATP:L-homoserine O-phosphotransferase (EC 2.7.1.39), encoded by unknown gene.
- H2O + O-Phospho-L-homoserine -> L-Threonine + H+ + Phosphate in the cyrosol. O-Phospho-L-homoserine phospho-lyase (adding water) (EC 4.2.3.1), no gene assigned.
- L-Threonine <-> Acetaldehyde + Glycine in the cyrosol. L-Threonine acetaldehyde-lyase (EC 4.1.2.5), no gene assigned.
- Glycine + Acetyl-CoA <-> CoA + L-2-Amino-acetoacetate in the cyrosol. Succinyl-CoA:glycine C-succinyl-transferase(decarboxylating) (EC 2.3.1.29), no gene assigned.
- L-Threonine + NAD <-> H+ + NADH + L-2-Amino-acetoacetate in the cyrosol. L-Threonine:NAD+ oxidoreductase (EC 1.1.1.103), no gene assigned.